EMBL GEMs Oxalobacter formigenes HOxBLS: Alternate Carbon Metabolism
Organism: Oxalobacter formigenes HOxBLS
34 reactions and 28 genes.
The model file names no subsystems; reactions are grouped by the subsystem or pathway that their identifiers have in BiGG, VMH, KEGG or MetaCyc, so a group may be only a fragment of its pathway.

1. Arabinose-5-phosphate isomerase (A5PISO), EC 5.3.1.13
   D-Ribulose 5-phosphate ⇌ D-Arabinose 5-phosphate  (cytosol)
   Genes: WP_005877774.1

2. N-acetylmuramate 6-phosphate hydrolase (ACM6PH), EC 4.2.1.126
   N-acetylmuramate 6-phosphate + H2O → N-Acetyl-D-glucosamine 6-phosphate + D-Lactate  (cytosol)

3. Alcohol dehydrogenase (glycerol) (ALCD19), EC 1.1.1.72
   D-Glyceraldehyde + H+ + NADH ⇌ Glycerol + NAD+  (cytosol)
   Genes: WP_005877133.1 and WP_020995033.1

4. Aldehyde dehydrogenase (acetaldehyde, NAD) (ALDD2x), EC 1.2.1.5
   Acetaldehyde + H2O + NAD+ → Acetate + 2 H+ + NADH  (cytosol)
   Genes: WP_020994785.1

5. Aldehyde dehydrogenase (butanal, NAD) (ALDD4)
   Butanal + H2O + NAD+ → Butyrate (n-C4:0) + 2 H+ + NADH  (cytosol)
   Genes: WP_020994785.1

6. Allantoate amidohydrolase (ALLTAMH), EC 3.5.3.9
   Allantoate + 2 H+ + 2 H2O → CO2 + 2 Ammonium + (-)-Ureidoglycolate  (cytosol)

7. L-fucose isomerase (ARABDI), EC 5.3.1.3
   D Arabinose ⇌ D-Ribulose  (cytosol)
   Genes: WP_005878893.1

8. 3,5-cyclic-nucleotide phosphodiesterase (CDGUNPD)
   H2O + Cyclic diguanosine monophosphate → H+ + 5-Phosphoguanylyl(3->5)guanosine  (cytosol)
   Genes: WP_005876192.1 or WP_005876558.1 or WP_005877455.1 or WP_005877838.1 or WP_020995327.1

9. Glycerol-3-phosphate dehydrogenase (NADP) (G3PD2), EC 1.1.1.94
   Glycerol 3-phosphate + NADP+ ⇌ Dihydroxyacetone phosphate + H+ + NADPH  (cytosol)
   Genes: WP_005878220.1

10. Hydroxypyruvate isomerase (HPYRI), EC 5.3.1.22
   Hydroxypyruvate ⇌ 2-Hydroxy-3-oxopropanoate  (cytosol)
   Genes: WP_005878332.1

11. Tartronate semialdehyde reductase (TRSARr), EC 1.1.1.60
   2-Hydroxy-3-oxopropanoate + H+ + NADH ⇌ (R)-Glycerate + NAD+  (cytosol)
   Genes: WP_005877966.1 or WP_005878330.1

12. Hydroxypyruvate reductase (NADH) (HPYRRx), EC 1.1.1.81
   H+ + Hydroxypyruvate + NADH → (R)-Glycerate + NAD+  (cytosol)
   Genes: WP_005876188.1 or WP_005878132.1 or WP_005878386.1

13. Hydroxypyruvate reductase (NADPH) (HPYRRy), EC 1.1.1.81
   H+ + Hydroxypyruvate + NADPH → (R)-Glycerate + NADP+  (cytosol)
   Genes: WP_005878132.1 or WP_005878386.1

14. Lactaldehyde dehydrogenase (LCADi), EC 1.2.1.22
   H2O + L-Lactaldehyde + NAD+ → 2 H+ + L-Lactate + NADH  (cytosol)
   Genes: WP_020994785.1

15. Lacaldehyde reductase (S-propane-1,2-diol forming) (LCARS), EC 1.1.1.77
   H+ + L-Lactaldehyde + NADH ⇌ (S)-Propane-1,2-diol + NAD+  (cytosol)
   Genes: WP_005876428.1

16. 2-oxopent-4-enoate hydratase (OP4ENH), EC 4.2.1.80
   H2O + 2-Oxopent-4-enoate → 4-Hydroxy-2-oxopentanoate  (cytosol)
   Genes: WP_005878162.1

17. Phosphopentomutase (PPM), EC 5.4.2, 5.4.2.2, 5.4.2.7
   Alpha-D-Ribose 1-phosphate ⇌ Alpha-D-Ribose 5-phosphate  (cytosol)
   Genes: WP_005877795.1

18. UDPglucose 4-epimerase (UDPG4E), EC 5.1.3.2
   UDPglucose ⇌ UDPgalactose  (cytosol)
   Genes: WP_005876229.1 or WP_005877886.1

19. Acetate-CoA ligase (ADP-forming) (ACCOAL), EC 6.2.1.13
   ATP + CoA + Propionate (n-C3:0) → ADP + Phosphate + Propanoyl-CoA  (cytosol)
   Genes: WP_005875852.1

20. 2-methylcitrate synthase (MCITS), EC 2.3.3.5
   H2O + Oxaloacetate + Propanoyl-CoA → 2-Methylcitrate + CoA + H+  (cytosol)

21. 2-methylcitrate dehydratase (MCITD), EC 4.2.1.79
   2-Methylcitrate → Cis-2-Methylaconitate + H2O  (cytosol)

22. 2-methylisocitrate dehydratase (MICITDr), EC 4.2.1.99
   Cis-2-Methylaconitate + H2O ⇌ Methylisocitrate  (cytosol)
   Genes: WP_005875651.1

23. Methylisocitrate lyase (MCITL2), EC 4.1.3.30
   Methylisocitrate ⇌ Pyruvate + Succinate  (cytosol)

24. Propanoyl-CoA: succinate CoA-transferase (PPCSCT), EC 2.8.3.1
   Propanoyl-CoA + Succinate → Propionate (n-C3:0) + Succinyl-CoA  (cytosol)
   Genes: WP_005878605.1

25. Amylomaltase (maltotriose) (AMALT1), EC 2.4.1.25
   Maltose + Maltotriose → D-Glucose + Maltotetraose  (cytosol)
   Genes: WP_005878554.1

26. Amylomaltase (maltotetraose) (AMALT2), EC 2.4.1.25
   Maltose + Maltotetraose → D-Glucose + Maltopentaose  (cytosol)
   Genes: WP_005878554.1

27. Amylomaltase (maltopentaose) (AMALT3), EC 2.4.1.25
   Maltose + Maltopentaose → D-Glucose + Maltohexaose  (cytosol)
   Genes: WP_005878554.1

28. Amylomaltase (maltohexaose) (AMALT4), EC 2.4.1.25
   Maltose + Maltohexaose → D-Glucose + Maltoheptaose  (cytosol)
   Genes: WP_005878554.1

29. Maltodextrin phosphorylase (maltoheptaose) (MLTP3), EC 2.4.1.1
   Maltoheptaose + Phosphate ⇌ D-Glucose 1-phosphate + Maltohexaose  (cytosol)

30. Maltodextrin phosphorylase (maltopentaose) (MLTP1), EC 2.4.1.1
   Maltopentaose + Phosphate ⇌ D-Glucose 1-phosphate + Maltotetraose  (cytosol)

31. Maltodextrin phosphorylase (maltohexaose) (MLTP2), EC 2.4.1.1
   Maltohexaose + Phosphate ⇌ D-Glucose 1-phosphate + Maltopentaose  (cytosol)

32. Maltodextrin glucosidase (maltotetraose) (MLTG2)
   H2O + Maltotetraose → D-Glucose + Maltotriose  (cytosol)

33. Formyl-CoA Transferase (FORCT), EC 2.8.3.16
   Formyl-CoA + Oxalate ⇌ Formate + Oxalyl-CoA  (cytosol)
   Genes: WP_005876312.1

34. Oxalyl-CoA decarboxylase (OXCDC), EC 4.1.1.8
   H+ + Oxalyl-CoA → CO2 + Formyl-CoA  (cytosol)
   Genes: WP_005877945.1

Genes: WP_005877774.1, WP_005875852.1, WP_005877133.1, WP_020995033.1, WP_020994785.1, WP_005878554.1, WP_005878893.1, WP_005876192.1, WP_005876558.1, WP_005877455.1, WP_005877838.1, WP_020995327.1, WP_005876312.1, WP_005878220.1, WP_005878332.1, WP_005876188.1, WP_005878132.1, WP_005878386.1, WP_005876428.1, WP_005875651.1, WP_005878162.1, WP_005877945.1, WP_005878605.1, WP_005877795.1, WP_005877966.1, WP_005878330.1, WP_005876229.1, WP_005877886.1